Fructose and mannose metabolism in Streptococcus agalactiae GB00653
Subsystem of AGORA2 Streptococcus agalactiae GB00653, a genome-scale metabolic model of Streptococcus agalactiae GB00653, version 2.01. It holds 17 reactions and 29 genes.

reaction | equation | compartment | EC | gene rule | PMID
ETLPT: ATP:erythritol 4-phosphotransferase | ATP + Erythritol <-> ADP + D-Erythritol 4-phosphate | cytosol | - | SAG0336_RS112775 or glpK [WP_000093527.1] | -
FBP26: Fructose-2, 6-Bisphosphate 2-Phosphatase | beta-D-fructofuranose 2,6-bisphosphate(4-) + Water -> D-Fructose 6-phosphate + hydrogenphosphate | cytosol | 3.1.3.46 | SAG0336_RS121860 | -
ADP1P: ADP:D-fructose-6-phosphate 1-phosphotransferase | ADP + D-Fructose 6-phosphate <-> AMP + D-Fructose 1,6-bisphosphate + proton | cytosol | - | SAG0336_RS116655 or WP_000065857.1 | -
ITPF6PT: ITP:D-fructose-6-phosphate 1-phosphotransferase | D-Fructose 6-phosphate + ITP(3-) <-> D-Fructose 1,6-bisphosphate + proton + IDP(3-) | cytosol | - | SAG0336_RS114275 | -
F6PE4PL: D-Fructose-6-phosphate D-erythrose-4-phosphate-lyase | D-Fructose 6-phosphate + hydrogenphosphate -> Acetyl phosphate + D-Erythrose 4-phosphate + Water | cytosol | 4.1.2.22 | SAG0336_RS114405 | -
MAN6PI: Mannose-6-Phosphate Isomerase | D-Mannose 6-phosphate <-> D-Fructose 6-phosphate | cytosol | 5.3.1.8 | WP_001294263.1 or SAG0336_RS120515 or SAG0336_RS120345 | -
r0191: UTP:D-Fructose-6-Phosphate 1-Phosphotransferase | D-Fructose 6-phosphate + UTP -> D-Fructose 1,6-bisphosphate + proton + UDP | cytosol | - | SAG0336_RS114275 | -
FK: Fucokinase | ATP + L-fucose -> ADP + L-Fucose 1-phosphate + proton | cytosol | 2.7.1.52 | WP_000640754.1 or SAG0336_RS116190 | -
MANA4: Alpha-galactosidase (EC 3.2.1.22) | Water + mannotriose (beta-1,4) <-> D-Galactose + Melibiose | cytosol | 3.2.1.22 | SAG0336_RS116040 or WP_001122132.1 | -
RMPA: Rhamnulose-1-phosphate aldolase | L-Rhamnulose 1-phosphate <-> Dihydroxyacetone phosphate + (S)-lactaldehyde | cytosol | 4.1.2.19 | (SAG0336_RS116080 or WP_000221976.1) or SAG0336_RS114405 | -
FBA2: D-Fructose 1-Phosphate D-Glyceraldehyde-3-Phosphate-Lyase | D-Fructose 1-phosphate <-> Dihydroxyacetone phosphate + D-Glyceraldehyde | cytosol | 4.1.2.13 | SAG0336_RS116695 | -
TRIOK: Triokinase | ATP + D-Glyceraldehyde -> ADP + Glyceraldehyde 3-phosphate + proton | cytosol | 2.7.1.28 | SAG0336_RS118385 or WP_000869908.1 or SAG0336_RS114150 or SAG0336_RS0111410 or SAG0336_RS111900 | -
SCALDOR: salicylaldehyde:NAD+ oxidoreductase | Water + Nicotinamide adenine dinucleotide + Salicylaldehyde <-> 2 proton + Nicotinamide adenine dinucleotide - reduced + Salicylic acid, o-Hydroxybenzoic acid | cytosol | - | WP_000542450.1 or SAG0336_RS111995 | -
XYLI2: xylose isomerase | D-glucose <-> D-Fructose | cytosol | 5.3.1.5 | QOR44_RS02235 [WP_000148892.1] or SAG0336_RS121760 | -
HEX7: Hexokinase (D-Fructose:ATP) | ATP + D-Fructose -> ADP + D-Fructose 6-phosphate + proton | cytosol | 2.7.1.1, 2.7.1.4 | SAG0336_RS120340 or WP_000164273.1 | -
KHK: Ketohexokinase | ATP + D-Fructose -> ADP + D-Fructose 1-phosphate + proton | cytosol | 2.7.1.3 | SAG0336_RS117770 | -
r0612: UTP:D-Tagatose 6-phosphate 1-phosphotransferase | D-Tagatose 6-phosphate + UTP <-> proton + D-Tagatose 1,6-biphosphate + UDP | cytosol | - | SAG0336_RS114275 | -